Histidine metabolism in [Clostridium] sp. CAG:167 (metagenomic species pangenome msp_0463)
Subsystem of Gut microbiome atlas model msp_0463, a genome-scale metabolic model of [Clostridium] sp. CAG:167 (metagenomic species pangenome msp_0463). It holds 10 reactions.
The model file names no subsystems; reactions are grouped by the subsystem or pathway that their identifiers have in BiGG, VMH, KEGG or MetaCyc, so a group may be only a fragment of its pathway.

1. 1-(5-Phospho-D-ribosyl)-ATP:pyrophosphate phosphoribosyl-transferase, EC 2.4.2.17
   ATP + PRPP => PPi + Phosphoribosyl-ATP  (cytosol)

2. Phosphoribosyl-ATP pyrophosphohydrolase, EC 3.6.1.31
   H2O + Phosphoribosyl-ATP => PPi + Phosphoribosyl-AMP  (cytosol)

3. 1-(5-phospho-D-ribosyl)-AMP 1,6-hydrolase, EC 3.5.4.19
   H2O + Phosphoribosyl-AMP <=> phosphoribosylformiminoaicar-phosphate  (cytosol)

4. N-(5'-Phospho-D-ribosylformimino)-5-amino-1-, EC 5.3.1.16
   phosphoribosylformiminoaicar-phosphate <=> phosphoribulosylformimino-AICAR-phosphate  (cytosol)

5. Imidazole-glycerol-3-phosphate synthase, EC 2.4.2.-, 4.1.3.-, 4.3.2.10
   L-Glutamine + phosphoribulosylformimino-AICAR-phosphate => L-Glutamate + H+ + D-erythro-imidazol-glycerol-phosphate + AICAR  (cytosol)

6. 5-Formiminotetrahydrofolate:L-glutamate N-formiminotransferase, EC 2.1.2.5
   L-Glutamate + 5-Formiminotetrahydrofolate <=> Tetrahydrofolate + N-Formimino-L-glutamate  (cytosol)

7. 5-Amino-2-oxopentanoate:2-oxoglutarate aminotransferase, EC 2.6.1.9
   2-Oxoglutarate + L-histidinol-phosphate <=> L-Glutamate + imidazole acetol-phosphate  (cytosol)

8. D-erythro-1-(Imidazol-4-yl)glycerol 3-phosphate hydro-lyase, EC 4.2.1.19
   D-erythro-imidazol-glycerol-phosphate => H2O + imidazole acetol-phosphate  (cytosol)

9. L-Histidine carboxy-lyase, EC 4.1.1.22, 4.1.1.28
   H+ + L-Histidine => CO2 + Histamine  (cytosol)

10. L-Histidinol-phosphate phosphohydrolase, EC 3.1.3.15
   H2O + L-histidinol-phosphate => Phosphate + H+ + L-Histidinol  (cytosol)